ascorbate glutathione cycle in an organism or community that the file does not name
Subsystem of Model Exported from COBRA Toolbox (duartetorreserick/Genome-scale_metabolic_reconstruction), a genome-scale metabolic model of an organism or community that the file does not name. It holds 3 reactions and 7 genes.
The model file names no subsystems; reactions are grouped by the subsystem or pathway that their identifiers have in BiGG, VMH, KEGG or MetaCyc, so a group may be only a fragment of its pathway.

1. L-ascorbate peroxidase (RXN-3521)
   2 H+ + hydrogen peroxide + 2 L-ascorbate → 2 H2O + 2 monodehydroascorbate radical  (cytosol)
   Genes: G_PHVUL.009G093000 [PHVUL.009G093000] or G_PHVUL.009G126500 [PHVUL.009G126500] or G_PHVUL.011G071300 [PHVUL.011G071300] or G_PHVUL.011G035000 [PHVUL.011G035000] or G_PHVUL.008G176700 [PHVUL.008G176700] or G_PHVUL.002G107000 [PHVUL.002G107000] or G_PHVUL.002G104700 [PHVUL.002G104700]

2. rxn02280 (RXN-3523)
   2 monodehydroascorbate radical → H+ + L-dehydro-ascorbate + L-ascorbate  (cytosol)

3. RXN-3522, EC 1.6.5.-
   NADPH + 2 monodehydroascorbate radical → H+ + NADP+ + 2 L-ascorbate  (cytosol)